Lactobacillus paracasei subsp. paracasei Lpp225 (Tjmoutinho/Lactobacillus): Sphingolipid metabolism
Organism: Lacticaseibacillus paracasei subsp. paracasei Lpp225
4 reactions and 5 genes.
The model file names no subsystems; reactions are grouped by the subsystem or pathway that their identifiers have in BiGG, VMH, KEGG or MetaCyc, so a group may be only a fragment of its pathway.

reaction | equation | compartment | EC | gene rule | PMID
beta-D-Galactosyl-1,4-beta-D-glucosylceramide galactohydrolase | H2O + LacCer <-> Galactose + Glucocerebroside | cytosol | 3.2.1.23 | 1256225_._3_._peg_._2394 | -
beta-D-Galactosyl-1,4-beta-D-glucosylceramide galactohydrolase | H2O + LacCer <-> beta D-Galactose + Glucocerebroside | cytosol | 3.2.1.23 | 1256225_._3_._peg_._2394 | -
Sphingomyelin cholinephosphohydrolase | H2O + Sphingomyelin <-> H+ + Ceramide + Phosphocholine | cytosol | 3.1.4.12 | 1256225_._3_._peg_._169 | -
Acylneuraminyl hydrolase | Neu5Ac + Cerebroside <-> H2O + GM4 | cytosol | 3.2.1.18 | 1256225_._3_._peg_._1266 or 1256225_._3_._peg_._470 or 1256225_._3_._peg_._582 | -